Model Exported from COBRA Toolbox (ashi198/GSMM_internship): Purine synthesis
Organism: an organism or community that the file does not name
15 reactions and 14 genes.

- N6-(1,2-Dicarboxyethyl)-AMP <=> AMP + Fumarate in the cytoplasm. adenylsuccinate lyase (EC 4.3.2.2), encoded by 1A01.fsa_assembly.RAST.CDS.3901 or 1A01.fsa_assembly.RAST.CDS.3901.
- (S)-2-[5-Amino-1-(5-phospho-D-ribosyl)imidazole-4-carboxamido]succinate <=> 5-Amino-1-(5-Phospho-D-ribosyl)imidazole-4-carboxamide + Fumarate in the cytoplasm. adenylosuccinate lyase (EC 4.3.2.2), encoded by 1A01.fsa_assembly.RAST.CDS.3901.
- 10-Formyltetrahydrofolate + 5-Amino-1-(5-Phospho-D-ribosyl)imidazole-4-carboxamide <=> 5-Formamido-1-(5-phospho-D-ribosyl)imidazole-4-carboxamide + 5,6,7,8-Tetrahydrofolate in the cytoplasm. Phosphoribosylaminoimidazolecarboxamide Formyltransferase (EC 2.1.2.3), encoded by 1A01.fsa_assembly.RAST.CDS.2295.
- Water + IMP <=> 5-Formamido-1-(5-phospho-D-ribosyl)imidazole-4-carboxamide in the cytoplasm. IMP Cyclohydrolase (EC 2.1.2.3, 3.5.4.10), encoded by 1A01.fsa_assembly.RAST.CDS.2295.
- 5-Amino-4-imidazolecarboxyamide + 5-Phospho-alpha-D-ribose 1-diphosphate => 5-Amino-1-(5-Phospho-D-ribosyl)imidazole-4-carboxamide + proton + Diphosphate in the cytoplasm. 1-(5-Phosphoribosyl)-5-amino-4-imidazolecarboxamide:pyrophosphate phosphoribosyltransferase, encoded by 1A01.fsa_assembly.RAST.CDS.1697.
- 5-amino-1-(5-phospho-D-ribosyl)imidazole-4-carboxylate <=> 5-phosphoribosyl-5-carboxyaminoimidazole in the cytoplasm. phosphoribosylaminoimidazole carboxylase (mutase rxn) (EC 5.4.99.18), encoded by 1A01.fsa_assembly.RAST.CDS.4717.
- L-glutamine + Water + 5-Phospho-alpha-D-ribose 1-diphosphate => L-glutamate + Diphosphate + 5-Phospho-beta-D-ribosylamine in the cytoplasm. Glutamine Phosphoribosyldiphosphate Amidotransferase (EC 2.4.2.14), encoded by 1A01.fsa_assembly.RAST.CDS.1692.
- ATP + Glycine + 5-Phospho-beta-D-ribosylamine => ADP + N1-(5-Phospho-D-ribosyl)glycinamide + proton + hydrogenphosphate in the cytoplasm. phosphoribosylglycinamide synthetase, encoded by 1A01.fsa_assembly.RAST.CDS.2294.
- 10-Formyltetrahydrofolate + N1-(5-Phospho-D-ribosyl)glycinamide => N2-Formyl-N1-(5-phospho-D-ribosyl)glycinamide + proton + 5,6,7,8-Tetrahydrofolate in the cytoplasm. phosphoribosylglycinamide formyltransferase, irreversible, encoded by 1A01.fsa_assembly.RAST.CDS.1568.
- ATP + N2-Formyl-N1-(5-phospho-D-ribosyl)glycinamide + L-glutamine + Water => ADP + 2-(Formamido)-N1-(5-phospho-D-ribosyl)acetamidine + L-glutamate + proton + hydrogenphosphate in the cytoplasm. Phosphoribosylformylglycinamidine Synthase (EC 6.3.5.3), encoded by 1A01.fsa_assembly.RAST.CDS.4145 and 1A01.fsa_assembly.RAST.CDS.4145.
- ATP + 2-(Formamido)-N1-(5-phospho-D-ribosyl)acetamidine => ADP + 5-amino-1-(5-phospho-D-ribosyl)imidazole + 2 proton + hydrogenphosphate in the cytoplasm. phosphoribosylaminoimidazole synthase (EC 6.3.3.1), encoded by 1A01.fsa_assembly.RAST.CDS.1569.
- 5-amino-1-(5-phospho-D-ribosyl)imidazole + ATP + Bicarbonate => 5-phosphoribosyl-5-carboxyaminoimidazole + ADP + proton + hydrogenphosphate in the cytoplasm. phosphoribosylaminoimidazole carboxylase (EC 6.3.4.18), encoded by 1A01.fsa_assembly.RAST.CDS.4718.
- ATP + Formate + N1-(5-Phospho-D-ribosyl)glycinamide => ADP + N2-Formyl-N1-(5-phospho-D-ribosyl)glycinamide + proton + hydrogenphosphate in the cytoplasm. GAR transformylase-T (EC 2.1.2, 2.1.2.-), encoded by 1A01.fsa_assembly.RAST.CDS.429.
- ATP + Inosine => ADP + proton + IMP in the cytoplasm. Insosine Kinase (EC 2.7.1.73), encoded by 1A01.fsa_assembly.RAST.CDS.1206 or 1A01.fsa_assembly.RAST.CDS.3905.
- 5-amino-1-(5-phospho-D-ribosyl)imidazole-4-carboxylate + L-aspartate + ATP => (S)-2-[5-Amino-1-(5-phospho-D-ribosyl)imidazole-4-carboxamido]succinate + ADP + proton + hydrogenphosphate in the cytoplasm. phosphoribosylaminoimidazolesuccinocarboxamide synthase (EC 6.3.2.6), encoded by 1A01.fsa_assembly.RAST.CDS.2078.